One subsystem of SRR9222442.asm1 (Gibbons-Lab/2021_microbiome_course_data), a genome-scale metabolic model of an organism or community that the file does not name: 3 reactions and 3 genes.
The model file names no subsystems; reactions are grouped by the subsystem or pathway that their identifiers have in BiGG, VMH, KEGG or MetaCyc, so a group may be only a fragment of its pathway.

reaction | equation | compartment | EC | gene rule | PMID
Myo-inositol 1-phosphatase | H2O + 1D-myo-Inositol 1-phosphate → Myo-Inositol + Phosphate | cytosol | - | k141_185_56 | -
UDP-N-acetylglucosamine diphosphorylase | N-Acetyl-D-glucosamine 1-phosphate + UTP + H+ → Diphosphate + UDP-N-acetyl-D-glucosamine | cytosol | - | k141_111_207 | -
UDP-N-acetylglucosamine 1-carboxyvinyltransferase | Phosphoenolpyruvate + UDP-N-acetyl-D-glucosamine → Phosphate + UDP-N-acetyl-3-O-(1-carboxyvinyl)-D-glucosamine | cytosol | - | k141_834_61 | -

Genes: k141_185_56, k141_834_61, k141_111_207

Subsystem: Cell Wall/Membrane/Envelope Metabolism